AGORA2 Actinomyces sp ph3: Tryptophan metabolism
Organism: Actinomyces sp ph3
7 reactions and 6 genes.

1. anthranilate synthase (ANS), EC 4.1.3.27
   chorismate + L-glutamine → anthranilate + L-glutamate + H+ + Pyruvate  (cytosol)
   Genes: HGAS_RS07815 and HGAS_RS07820
   MetaNetX MNXR32743

2. anthranilate phosphoribosyltransferase (ANPRT), EC 2.4.2.18
   anthranilate + 5-Phospho-alpha-D-ribose 1-diphosphate → Diphosphate + N-(5-Phospho-D-ribosyl)anthranilate  (cytosol)
   Genes: HGAS_RS07825
   MetaNetX MNXR68365

3. anthranilate synthase 2 (ANS2), EC 4.1.3.27
   chorismate + Ammonium → anthranilate + H2O + H+ + Pyruvate  (cytosol)
   Genes: HGAS_RS07820 and HGAS_RS07815
   MetaNetX MNXR81688

4. indole-3-glycerol-phosphate synthase (IGPS), EC 4.1.1.48
   1-(2-Carboxyphenylamino)-1-deoxy-D-ribulose 5-phosphate + H+ → C-(3-Indolyl)-glycerol 3-phosphate + CO2 + H2O  (cytosol)
   Genes: HGAS_RS08325
   MetaNetX MNXR3091

5. tryptophan synthase (indoleglycerol phosphate) (TRPS1), EC 4.2.1.20
   C-(3-Indolyl)-glycerol 3-phosphate + L-serine → Glyceraldehyde 3-phosphate + H2O + L-tryptophan  (cytosol)
   Genes: HGAS_RS08575 and HGAS_RS07835
   MetaNetX MNXR7565

6. (1S,2R)-1-C-(indol-3-yl)glycerol 3-phosphate (TRPS3r), EC 4.2.1.20
   C-(3-Indolyl)-glycerol 3-phosphate ⇌ Glyceraldehyde 3-phosphate + Indole  (cytosol)
   Genes: HGAS_RS08575 and HGAS_RS07835
   MetaNetX MNXR9546

7. tryptophan synthase (indole) (TRPS2), EC 4.2.1.122, 4.2.1.20
   Indole + L-serine → H2O + L-tryptophan  (cytosol)
   Genes: HGAS_RS07835 and HGAS_RS08575